AGORA 1.03 Desulfovibrio piger ATCC 29098: Reactions with no subsystem
Organism: Desulfovibrio piger ATCC 29098
11 reactions and 17 genes.

1. ATP synthase (four protons for one ATP)
   ADP [cytosol] + 4 H+ [extracellular space] + phosphate [cytosol] → ATP [cytosol] + H2O [cytosol] + 3 H+ [cytosol]
   Genes: 411464.8.peg.1498 and 411464.8.peg.1499 and 411464.8.peg.1500 and 411464.8.peg.1501 and 411464.8.peg.1502 and 411464.8.peg.1503 and 411464.8.peg.1504 and 411464.8.peg.1542 and 411464.8.peg.1543

2. cytochrome oxidase bd (ubiquinol-8: 2 protons)
   2 H+ [cytosol] + 0.5 O2 [cytosol] + Ubiquinol-8 [cytosol] → H2O [cytosol] + 2 H+ [extracellular space] + Ubiquinone-8 [cytosol]
   Genes: 411464.8.peg.1654 and 411464.8.peg.1655

3. formate dehydrogenase (quinone-8: 2 protons), EC 1.2.2.1
   Formate [cytosol] + 3 H+ [cytosol] + Ubiquinone-8 [cytosol] → CO2 [cytosol] + 2 H+ [extracellular space] + Ubiquinol-8 [cytosol]
   Genes: 411464.8.peg.747 and 411464.8.peg.774

4. hydrogenase (ubiquinone-8: 2 protons)
   Hydrogen [cytosol] + 2 H+ [cytosol] + Ubiquinone-8 [cytosol] → 2 H+ [extracellular space] + Ubiquinol-8 [cytosol]
   Genes: 411464.8.peg.1654 and 411464.8.peg.1846 and 411464.8.peg.1847

5. NADH dehydrogenase (ubiquinone-8 )
   H+ + NADH + Ubiquinone-8 → NAD+ + Ubiquinol-8  (cytosol)
   Genes: 411464.8.peg.1625

6. NADH dehydrogenase (demethylmenaquinone-8 & 0 protons)
   2-Demethylmenaquinone 8 + H+ + NADH → 2-Demethylmenaquinol 8 + NAD+  (cytosol)
   Genes: 411464.8.peg.1625

7. Cytochrome c nitrite reductase
   6 Ferricytochrome c + 2 H2O + Ammonium ⇌ 6 Ferrocytochrome C + 8 H+ + Nitrite  (cytosol)
   Genes: 411464.8.peg.1360

8. biomass525
   0.0078094 acyl carrier protein + 0.092476 Peptidoglycan polymer (n subunits) + 0.50006 L-alanine + 0.0078094 S-Adenosyl-L-methionine + 0.28827 L-argininium(1+) + 0.23468 L-asparagine + 0.23468 L-aspartate(1-) + 40.1701 ATP + 0.0078094 calcium(2+) + 0.0078094 Chloride + 0.0078094 CoA + 0.0078094 Co2+ + 0.12988 CTP + 0.0078094 Cu2+ + 0.08898 L-cysteine + 0.011747 dATP + 0.011747 dCTP + 0.011747 dGTP + DNA replication + 0.011747 dTTP + 0.0078094 FAD + 0.0078094 Fe2+ + 0.0078094 Fe3+ + 0.25601 L-glutamine + 0.25601 L-glutamate(1-) + 0.5958 Glycine + 0.2091 GTP + 34.7965 H2O + 0.092623 L-histidine + 0.28255 L-isoleucine + 0.0078094 potassium + 0.43866 L-leucine + 0.33355 L-lysinium(1+) + 0.14934 L-methionine + 0.0078094 magnesium + 0.0078094 Mn2+ + 0.0078094 NAD+ + 0.0078094 NADP+ + 0.18056 L-phenylalanine + 0.21543 L-proline + Protein biosynthesis + 0.0078094 Pyridoxal 5-phosphate + 0.0078094 Riboflavin + RNA transcription + 0.2097 L-serine + 0.0078094 sulfate + 0.24665 L-threonine + 0.055157 L-tryptophan + 0.13425 L-tyrosine + 0.092476 Undecaprenyl diphosphate + 0.14027 UTP + 0.4116 L-valine + 0.0078094 Zinc → 0.092476 Peptidoglycan polymer (n-1 subunits) + 40 ADP + 0.0078094 apoprotein + Produced biomass + 40 H+ + 39.9922 phosphate + 0.6024 Diphosphate  (cytosol)

9. cytochrome oxidase bd (menaquinol-8: 2 protons)
   2 H+ [cytosol] + Menaquinol 8 [cytosol] + 0.5 O2 [cytosol] → H2O [cytosol] + 2 H+ [extracellular space] + Menaquinone 8 [cytosol]
   Genes: 411464.8.peg.1654 and 411464.8.peg.1655

10. Hydrogenase (menaquinone8: 2 protons)
   Hydrogen [cytosol] + 2 H+ [cytosol] + Menaquinone 8 [cytosol] → 2 H+ [extracellular space] + Menaquinol 8 [cytosol]

11. NADH dehydrogenase (menaquinone-8 & 0 protons)
   H+ + Menaquinone 8 + NADH → Menaquinol 8 + NAD+  (cytosol)
   Genes: 411464.8.peg.1625

Genes: 411464.8.peg.1498, 411464.8.peg.1499, 411464.8.peg.1500, 411464.8.peg.1501, 411464.8.peg.1502, 411464.8.peg.1503, 411464.8.peg.1504, 411464.8.peg.1542, 411464.8.peg.1543, 411464.8.peg.1654, 411464.8.peg.1655, 411464.8.peg.747, 411464.8.peg.774, 411464.8.peg.1846, 411464.8.peg.1847, 411464.8.peg.1625, 411464.8.peg.1360